# Riboflavin metabolism - Paenarthrobacter sp. NyZ202
KEGG pathway pany00740
Organism: Paenarthrobacter sp. NyZ202 (Prokaryotes > Bacteria > Actinomycetota > Paenarthrobacter)
Derived from the reference map by orthology, which does not show that the pathway is active here.
Only part of this genome's gene assignments is listed here.
Class: Metabolism > Metabolism of cofactors and vitamins

Reactions:
GTP => 2,5-Diamino-6-(5-phospho-D-ribosylamino)pyrimidin-4(3H)-one. GTP + 4 H2O <=> Formate + 2,5-Diamino-6-(5-phospho-D-ribosylamino)pyrimidin-4(3H)-one + 2 Orthophosphate (R00425, EC 3.5.4.25). Catalysed by GTP cyclohydrolase II: ribA (ACPFL9_09010); 3,4-dihydroxy 2-butanone 4-phosphate synthase / GTP cyclohydrolase II: ribB (ACPFL9_09005).
2,5-Diamino-6-(5-phospho-D-ribosylamino)pyrimidin-4(3H)-one => 5-Amino-6-(5'-phosphoribosylamino)uracil. 2,5-Diamino-6-(5-phospho-D-ribosylamino)pyrimidin-4(3H)-one + H2O <=> 5-Amino-6-(5'-phosphoribosylamino)uracil + Ammonia (R03459, EC 3.5.4.26). Catalysed by diaminohydroxyphosphoribosylaminopyrimidine deaminase / 5-amino-6-(5-phosphoribosylamino)uracil reductase: ribD (ACPFL9_08995).
5-Amino-6-(5'-phosphoribosylamino)uracil => 5-Amino-6-(5'-phospho-D-ribitylamino)uracil. 5-Amino-6-(5'-phospho-D-ribitylamino)uracil + NADP+ <=> 5-Amino-6-(5'-phosphoribosylamino)uracil + NADPH + H+ (R03458, EC 1.1.1.193). Catalysed by diaminohydroxyphosphoribosylaminopyrimidine deaminase / 5-amino-6-(5-phosphoribosylamino)uracil reductase: ribD.
D-Ribulose 5-phosphate => L-3,4-Dihydroxybutan-2-one 4-phosphate. D-Ribulose 5-phosphate <=> L-3,4-Dihydroxybutan-2-one 4-phosphate + Formate (R07281, EC 4.1.99.12). Catalysed by 3,4-dihydroxy 2-butanone 4-phosphate synthase / GTP cyclohydrolase II: ribB.
5-Amino-6-(1-D-ribitylamino)uracil + L-3,4-Dihydroxybutan-2-one 4-phosphate => 6,7-Dimethyl-8-(D-ribityl)lumazine. 5-Amino-6-(1-D-ribitylamino)uracil + L-3,4-Dihydroxybutan-2-one 4-phosphate <=> 6,7-Dimethyl-8-(D-ribityl)lumazine + 2 H2O + Orthophosphate (R04457, EC 2.5.1.78). Catalysed by 6,7-dimethyl-8-ribityllumazine synthase: ribH (ACPFL9_09015).
